Miscellaneous in Escherichia coli 8 0569
Subsystem of AGORA2 Escherichia coli 8 0569, a genome-scale metabolic model of Escherichia coli 8 0569, version 2.01. It holds 15 reactions and 29 genes.

1. ADP:alpha-D-aldose-1-phosphate adenylyltransferase (AAPAT)
   ADP + beta-L-Aldose 1-phosphate ⇌ ADP-aldose + phosphate  (cytosol)
   Genes: WP_001090386.1

2. Amide hydrolase (AMDH)
   Amide + H2O ⇌ R total + Ammonium  (cytosol)
   Genes: WP_000633254.1 or BC17_RS02370 or WP_001298964.1 or BC17_RS00175

3. cyclic 2,3-diphosphoglycerate synthase (CSDPGS)
   2,3-bisphosphonato-D-glycerate(5-) + ATP + H+ ⇌ ADP + Cyclic 2,3-bisphospho-D-glycerate + phosphate  (cytosol)
   Genes: WP_001219242.1 or BC17_RS08195

4. D-Glyceraldehyde 3-phosphate phosphatase (GLYALDPP)
   L-arginine + Glyceraldehyde 3-phosphate ⇌ H+ + L-N2-(2-Carboxyethyl)arginine + phosphate  (cytosol)
   Genes: BC17_RS06060 or WP_000357259.1

5. Carboxylic Acid Dissociation (H2CO3D), EC 4.2.1.1
   CO2 + H2O ⇌ H+ + Bicarbonate  (cytosol)
   Genes: BC17_RS20935 or WP_000651599.1 or WP_000658652.1 or BC17_RS19950
   MetaNetX MNXR2856

6. Peptidylproline Cis-Trans-Isomerase (HMR_9492), EC 5.2.1.8
   Peptidylproline-(Omega=0) ⇌ Peptidylproline-(Omega=180)  (cytosol)
   Genes: WP_000861334.1
   Rhea 16240; KEGG R04273

7. Aminoacyl-tRNA Aminoacylhydrolase (HMR_9522), EC 3.1.1.29
   N-Substituted-Aminoacyl-tRNA + H2O → N-Substituted-Amino-Acid + tRNA  (cytosol)
   Genes: BC17_RS03030
   Rhea 54451; KEGG R04238

8. S-Adenosyl-L-Methionine:2- (3-Carboxy-3-Aminopropyl)-L-Histidine Methyltransferase (HMR_9549), EC 2.1.1.98
   Peptide-2-[3-Carboxy-3-(Methylammonio)Propyl]-L-Histidine + S-Adenosyl-L-homocysteine + H+ ⇌ Peptide-2-(3-Carboxy-3-Aminopropyl)-L-Histidine + S-Adenosyl-L-methionine  (cytosol)
   Genes: WP_000068701.1
   Rhea 36422; KEGG R04481

9. alcohol:NAD+ oxidoreductase (OHNADOR)
   2-Hydroxymethylnaphthalene + NAD+ ⇌ 2-Naphthaldehyde + H+ + NADH  (cytosol)
   Genes: BC17_RS04150 or WP_001058802.1 or BC17_RS00895 or BC17_RS14795 or BC17_RS15910 or WP_000741518.1 or WP_001472660.1

10. alcohol:NAD+ oxidoreductase (OHOR)
   1-Hydroxymethylnaphthalene + NAD+ ⇌ 1-Naphthaldehyde + H+ + NADH  (cytosol)
   Genes: WP_001058802.1 or BC17_RS00895 or BC17_RS04150 or BC17_RS14795 or BC17_RS15910 or WP_000741518.1 or WP_001472660.1

11. NAD+:peptide-diphthamide N-(ADP-D-ribosyl)transferase (PDT)
   NAD+ + Peptide diphthamide ⇌ H+ + Nicotinamide + Peptide N-(ADP-D-ribosyl)diphthamide  (cytosol)
   Genes: WP_000477811.1 or BC17_RS00435

12. primary_alcohol:NAD+ oxidoreductase (POHNADOR)
   Primary alcohol + NAD+ ⇌ Aldehyde + H+ + NADH  (cytosol)
   Genes: WP_000741518.1 or WP_001472660.1 or BC17_RS00895 or WP_001058802.1 or BC17_RS04150 or BC17_RS15910 or BC17_RS14795

13. [Acetyl-CoA carboxylase] phosphate phosphohydrolase (PPH)
   [Acetyl-CoA carboxylase] phosphate + H2O ⇌ [Acetyl-CoA carboxylase] + H+ + phosphate  (cytosol)
   Genes: WP_000482901.1 or WP_000057871.1

14. Peroxidase (Multiple Substrates) (PRDX), EC 1.11.1.21, 1.11.1.6, 1.11.1.7
   Hydrogen peroxide + methanol → formaldehyde + 2 H2O  (cytosol)
   Genes: (BC17_RS02440 or BC17_RS13665) or BC17_RS02440
   Rhea 30694; KEGG R00602; MetaNetX MNXR103159

15. Secondary_alcohol:NAD+ oxidoreductase (SOHOR)
   Secondary alcohol + NAD+ ⇌ H+ + Ketone + NADH  (cytosol)
   Genes: WP_001058802.1 or BC17_RS04150 or BC17_RS00895 or BC17_RS15910 or BC17_RS14795 or WP_000741518.1 or WP_001472660.1